AGORA 1.03 Actinomyces odontolyticus ATCC 17982: Urea cycle
Organism: Actinomyces odontolyticus ATCC 17982
3 reactions and 2 genes.

1. Acetylornithine deacetylase, reversible
   N(2)-acetyl-L-ornithine + H2O <-> acetate + Ornithine  (cytosol)
   Genes: 411466.7.peg.1688

2. L-Glutamate 5-Semialdehyde Dehydratase (Spontaneous)
   L-Glutamate 5-semialdehyde -> 1-Pyrroline-5-carboxylate + H2O + H+  (cytosol)

3. Spermidine Synthase, EC 2.5.1.16
   S-Adenosylmethioninamine + Putrescine -> 5-Methylthioadenosine + H+ + Spermidine  (cytosol)
   Genes: 411466.7.peg.1431